Biosynthesis of cofactors - Lacticaseibacillus styriensis
KEGG pathway lsb01240
Organism: Lacticaseibacillus styriensis (Prokaryotes > Bacteria > Bacilli > Lacticaseibacillus)
Derived from the reference map by orthology, which does not show that the pathway is active here.
Only part of this genome's gene assignments is listed here.
Class: Pathway map

## Coenzyme A biosynthesis, pantothenate => CoA (module M00120, complete in this genome)
(1) Pantothenate => D-4'-Phosphopantothenate. ATP + Pantothenate <=> ADP + D-4'-Phosphopantothenate (R03018, EC 2.7.1.33). Catalysed by type I pantothenate kinase: coaA (LACSTY_001873).
(2) D-4'-Phosphopantothenate => (R)-4'-Phosphopantothenoyl-L-cysteine. CTP + D-4'-Phosphopantothenate + L-Cysteine <=> CMP + Diphosphate + (R)-4'-Phosphopantothenoyl-L-cysteine (R04231, EC 6.3.2.5). Catalysed by phosphopantothenoylcysteine decarboxylase / phosphopantothenate---cysteine ligase: coaBC (LACSTY_001585).
(3) (R)-4'-Phosphopantothenoyl-L-cysteine => Pantetheine 4'-phosphate. (R)-4'-Phosphopantothenoyl-L-cysteine <=> Pantetheine 4'-phosphate + CO2 (R03269, EC 4.1.1.36). Catalysed by phosphopantothenoylcysteine decarboxylase / phosphopantothenate---cysteine ligase: coaBC.
(4) Pantetheine 4'-phosphate => Dephospho-CoA. ATP + Pantetheine 4'-phosphate <=> Diphosphate + Dephospho-CoA (R03035, EC 2.7.7.3). Catalysed by pantetheine-phosphate adenylyltransferase: coaD (LACSTY_001307).
(5) Dephospho-CoA => CoA. ATP + Dephospho-CoA <=> ADP + CoA (R00130, EC 2.7.1.24). Catalysed by dephospho-CoA kinase: coaE (LACSTY_001667).

## Adenine ribonucleotide biosynthesis, IMP => ADP,ATP (module M00049, complete in this genome)
(1) IMP => N6-(1,2-Dicarboxyethyl)-AMP. Reaction R01135.
(2) N6-(1,2-Dicarboxyethyl)-AMP => AMP. N6-(1,2-Dicarboxyethyl)-AMP <=> Fumarate + AMP (R01083, EC 4.3.2.2). Catalysed by adenylosuccinate lyase: purB (LACSTY_001071).
(3) AMP => ADP. Reaction R00127 or R00333.
(4) ADP => ATP. ATP + NDP <=> ADP + Nucleoside triphosphate (R00331, EC 2.7.4.6). Catalysed by nucleoside-diphosphate kinase: ndk (LACSTY_000643).

## Pyrimidine ribonucleotide biosynthesis, UMP => UDP/UTP,CDP/CTP (module M00052, partly present)
(1) UMP <=> UDP. ATP + UMP <=> ADP + UDP (R00158, EC 2.7.4.22). Catalysed by uridylate kinase: pyrH (LACSTY_001541).
(2) UDP <=> UTP. ATP + UDP <=> ADP + UTP (R00156, EC 2.7.4.6). Catalysed by nucleoside-diphosphate kinase: ndk.
(3) UTP => CTP. Reaction R00571 or R00573.
(4) CTP <=> CDP. ATP + CDP <=> ADP + CTP (R00570, EC 2.7.4.6). Catalysed by nucleoside-diphosphate kinase: ndk.

## C1-unit interconversion, prokaryotes (module M00140, partly present)
(1) Tetrahydrofolate => 5,10-Methylenetetrahydrofolate. 5,10-Methylenetetrahydrofolate + Glycine + H2O <=> Tetrahydrofolate + L-Serine (R00945, EC 2.1.2.1). Catalysed by glycine hydroxymethyltransferase: glyA (LACSTY_001158).
(2) 5,10-Methylenetetrahydrofolate <=> 5,10-Methenyltetrahydrofolate. 5,10-Methylenetetrahydrofolate + NADP+ <=> 5,10-Methenyltetrahydrofolate + NADPH (R01220, EC 1.5.1.5). Catalysed by methylenetetrahydrofolate dehydrogenase (NADP+) / methenyltetrahydrofolate cyclohydrolase: folD (LACSTY_001596).
(3) 5,10-Methenyltetrahydrofolate <=> 10-Formyltetrahydrofolate. 5,10-Methenyltetrahydrofolate + H2O <=> 10-Formyltetrahydrofolate + H+ (R01655, EC 3.5.4.9). Catalysed by methylenetetrahydrofolate dehydrogenase (NADP+) / methenyltetrahydrofolate cyclohydrolase: folD.
(4) 10-Formyltetrahydrofolate => Tetrahydrofolate. Reaction R00943.

## Further reactions
- L-Glutamate => L-Glutamyl-tRNA(Glu). tRNA(Glu) + L-Glutamate + ATP <=> L-Glutamyl-tRNA(Glu) + Diphosphate + AMP (R05578, EC 6.1.1.24). Catalysed by nondiscriminating glutamyl-tRNA synthetase: gltX (LACSTY_002244).
- Coproporphyrinogen III => Protoporphyrinogen IX. Coproporphyrinogen III + 2 S-Adenosyl-L-methionine <=> Protoporphyrinogen IX + 2 CO2 + 2 L-Methionine + 2 5'-Deoxyadenosine (R06895, EC 1.3.98.3). Catalysed by oxygen-independent coproporphyrinogen III oxidase: hemW (LACSTY_001525).
- Protoporphyrin => Heme. Protoporphyrin + Fe2+ <=> Heme + 2 H+ (R00310, EC 4.98.1.1). Catalysed by protoporphyrin/coproporphyrin ferrochelatase: hemH (LACSTY_001884).
- Malonyl-[acp] methyl ester => 3-Ketoglutaryl-[acp] methyl ester. Malonyl-[acp] methyl ester + Malonyl-[acyl-carrier protein] <=> 3-Ketoglutaryl-[acp] methyl ester + CO2 + Acyl-carrier protein (R10115, EC 2.3.1.179). Catalysed by 3-oxoacyl-[acyl-carrier-protein] synthase II: fabF (LACSTY_002016).
- 3-Hydroxyglutaryl-[acp] methyl ester => Enoylglutaryl-[acp] methyl ester. 3-Hydroxyglutaryl-[acp] methyl ester <=> Enoylglutaryl-[acp] methyl ester + H2O (R10117, EC 4.2.1.59). Catalysed by 3-hydroxyacyl-[acyl-carrier-protein] dehydratase: fabZ (LACSTY_002014).
- Glutaryl-[acp] methyl ester => 3-Ketopimeloyl-[acp] methyl ester. Glutaryl-[acp] methyl ester + Malonyl-[acyl-carrier protein] <=> 3-Ketopimeloyl-[acp] methyl ester + CO2 + Acyl-carrier protein (R10119, EC 2.3.1.179). Catalysed by 3-oxoacyl-[acyl-carrier-protein] synthase II: fabF.
- 3-Hydroxypimeloyl-[acp] methyl ester => Enoylpimeloyl-[acp] methyl ester. 3-Hydroxypimeloyl-[acp] methyl ester <=> Enoylpimeloyl-[acp] methyl ester + H2O (R10121, EC 4.2.1.59). Catalysed by 3-hydroxyacyl-[acyl-carrier-protein] dehydratase: fabZ.
- Adenylyl-[sulfur-carrier protein] => Thiocarboxy-[sulfur-carrier protein]. [Enzyme]-S-sulfanylcysteine + Adenylyl-[sulfur-carrier protein] + Reduced acceptor <=> AMP + Thiocarboxy-[sulfur-carrier protein] + [Enzyme]-cysteine + Acceptor (R07461, EC 2.8.1.4). Catalysed by tRNA uracil 4-sulfurtransferase: thiI (LACSTY_001235).
- 4-Amino-2-methyl-5-(phosphooxymethyl)pyrimidine => 4-Amino-5-hydroxymethyl-2-methylpyrimidine diphosphate. ATP + 4-Amino-2-methyl-5-(phosphooxymethyl)pyrimidine <=> ADP + 4-Amino-5-hydroxymethyl-2-methylpyrimidine diphosphate (R04509, EC 2.7.4.7). Catalysed by hydroxymethylpyrimidine/phosphomethylpyrimidine kinase: thiD (LACSTY_000319), thiD (LACSTY_000596).
- 4-Amino-5-hydroxymethyl-2-methylpyrimidine diphosphate + 2-(2-Carboxy-4-methylthiazol-5-yl)ethyl phosphate => Thiamin monophosphate. 4-Amino-5-hydroxymethyl-2-methylpyrimidine diphosphate + 2-(2-Carboxy-4-methylthiazol-5-yl)ethyl phosphate <=> Thiamin monophosphate + Diphosphate + CO2 (R10712, EC 2.5.1.3). Catalysed by thiamine-phosphate pyrophosphorylase: thiE (LACSTY_000318).
- Coproporphyrin III => Fe-coproporphyrin III. Fe-coproporphyrin III + 2 H+ <=> Coproporphyrin III + Fe2+ (R11329, EC 4.99.1.9). Catalysed by protoporphyrin/coproporphyrin ferrochelatase: hemH.
- Deamino-NAD+ => NAD+. ATP + Deamino-NAD+ + Ammonia <=> AMP + Diphosphate + NAD+ (R00189, EC 6.3.1.5). Catalysed by NAD+ synthase: nadE (LACSTY_001760).
- D-Fructose 6-phosphate => D-Mannose 6-phosphate. D-Mannose 6-phosphate <=> D-Fructose 6-phosphate (R00772, EC 5.3.1.8). Catalysed by mannose-6-phosphate isomerase: manA (LACSTY_000288).
- 7,8-Dihydroneopterin => 6-(Hydroxymethyl)-7,8-dihydropterin. 7,8-Dihydroneopterin <=> Glycolaldehyde + 6-(Hydroxymethyl)-7,8-dihydropterin (R03504, EC 4.1.2.25). Catalysed by 7,8-dihydroneopterin aldolase/epimerase/oxygenase: folB (LACSTY_001860).
- 6-(Hydroxymethyl)-7,8-dihydropterin => Dihydropteroate. 6-(Hydroxymethyl)-7,8-dihydropterin + 4-Aminobenzoate <=> Dihydropteroate + H2O (R03066, EC 2.5.1.15). Catalysed by dihydropteroate synthase: folP (LACSTY_001861).
- 6-Hydroxymethyl-7,8-dihydropterin diphosphate => Dihydropteroate. 6-Hydroxymethyl-7,8-dihydropterin diphosphate + 4-Aminobenzoate <=> Diphosphate + Dihydropteroate (R03067, EC 2.5.1.15). Catalysed by dihydropteroate synthase: folP.
- Dihydropteroate => Dihydrofolate. ATP + Dihydropteroate + L-Glutamate <=> ADP + Orthophosphate + Dihydrofolate (R02237, EC 6.3.2.12, 6.3.2.17). Catalysed by dihydrofolate synthase / folylpolyglutamate synthase: LACSTY_001238.
- D-Glucose 1-phosphate => UDP-glucose. UTP + D-Glucose 1-phosphate <=> Diphosphate + UDP-glucose (R00289, EC 2.7.7.9). Catalysed by UTP--glucose-1-phosphate uridylyltransferase: galU (LACSTY_001034).
- beta-D-Glucuronoside => D-Glucuronate. H2O + beta-D-Glucuronoside <=> D-Glucuronate + Alcohol (R01478, EC 3.2.1.31). Catalysed by beta-glucuronidase: uidA (LACSTY_000033).
- Thiamine => Thiamin diphosphate. ATP + Thiamine <=> AMP + Thiamin diphosphate (R00619, EC 2.7.6.2). Catalysed by thiamine pyrophosphokinase: LACSTY_001577.
- L-Glutamine => Carbamoyl phosphate. 2 ATP + L-Glutamine + HCO3- + H2O <=> 2 ADP + Orthophosphate + L-Glutamate + Carbamoyl phosphate (R00575, EC 6.3.5.5). Catalysed by carbamoyl-phosphate synthase large subunit: carB (LACSTY_001427).
- Carbamoyl phosphate => N-Carbamoyl-L-aspartate. Carbamoyl phosphate + L-Aspartate <=> Orthophosphate + N-Carbamoyl-L-aspartate (R01397, EC 2.1.3.2). Catalysed by aspartate carbamoyltransferase catalytic subunit: LACSTY_001430.
- Orotate + 5-Phospho-alpha-D-ribose 1-diphosphate => Orotidine 5'-phosphate. Orotidine 5'-phosphate + Diphosphate <=> Orotate + 5-Phospho-alpha-D-ribose 1-diphosphate (R01870, EC 2.4.2.10). Catalysed by orotate phosphoribosyltransferase: pyrE (LACSTY_001424).
- Orotidine 5'-phosphate => UMP. Orotidine 5'-phosphate <=> UMP + CO2 (R00965, EC 4.1.1.23). Catalysed by orotidine-5'-phosphate decarboxylase: pyrF (LACSTY_001425).
- L-Valine <=> 3-Methyl-2-oxobutanoic acid. L-Valine + 2-Oxoglutarate <=> 3-Methyl-2-oxobutanoic acid + L-Glutamate (R01214, EC 2.6.1.42). Catalysed by branched-chain amino acid aminotransferase: LACSTY_001935.
- L-Glutamate => gamma-L-Glutamyl-L-cysteine. ATP + L-Glutamate + L-Cysteine <=> ADP + Orthophosphate + gamma-L-Glutamyl-L-cysteine (R00894, EC 6.3.2.2). Catalysed by glutamate---cysteine ligase: LACSTY_001192.
- GTP => 7,8-Dihydroneopterin 3'-triphosphate. GTP + H2O <=> 7,8-Dihydroneopterin 3'-triphosphate + Formate (R00424, EC 3.5.4.16). Catalysed by GTP cyclohydrolase IA: folE (LACSTY_001858).
- 4-Methyl-5-(2-phosphooxyethyl)thiazole + 4-Amino-5-hydroxymethyl-2-methylpyrimidine diphosphate => Thiamin monophosphate. 4-Amino-5-hydroxymethyl-2-methylpyrimidine diphosphate + 4-Methyl-5-(2-phosphooxyethyl)thiazole <=> Diphosphate + Thiamin monophosphate (R03223, EC 2.5.1.3). Catalysed by thiamine-phosphate pyrophosphorylase: thiE.
- Tetrahydrofolate <=> THF-L-glutamate. ATP + Tetrahydrofolate + L-Glutamate <=> ADP + Orthophosphate + THF-L-glutamate (R00942, EC 6.3.2.17). Catalysed by dihydrofolate synthase / folylpolyglutamate synthase: LACSTY_001238.
- 4-Amino-5-hydroxymethyl-2-methylpyrimidine => 4-Amino-2-methyl-5-(phosphooxymethyl)pyrimidine. ATP + 4-Amino-5-hydroxymethyl-2-methylpyrimidine <=> ADP + 4-Amino-2-methyl-5-(phosphooxymethyl)pyrimidine (R03471, EC 2.7.1.49). Catalysed by hydroxymethylpyrimidine/phosphomethylpyrimidine kinase: thiD.
- Enzyme N6-(dihydrolipoyl)lysine <=> Enzyme N6-(lipoyl)lysine. Enzyme N6-(dihydrolipoyl)lysine + NAD+ <=> Enzyme N6-(lipoyl)lysine + NADH + H+ (R07618, EC 1.8.1.4). Catalysed by dihydrolipoyl dehydrogenase: lpdA (LACSTY_001298).
- L-Methionine => S-Adenosyl-L-methionine. Orthophosphate + Diphosphate + S-Adenosyl-L-methionine <=> ATP + L-Methionine + H2O (R00177, EC 2.5.1.6). Catalysed by S-adenosylmethionine synthetase: metK (LACSTY_000836).
- THF-polyglutamate <=> THF-polyglutamate. ATP + THF-polyglutamate(n) + L-Glutamate <=> ADP + Orthophosphate + THF-polyglutamate(n+1) (R04241, EC 6.3.2.17). Catalysed by dihydrofolate synthase / folylpolyglutamate synthase: LACSTY_001238.

## Other genes on the map
- folK (LACSTY_001859): 2-amino-4-hydroxy-6-hydroxymethyldihydropteridine diphosphokinase [K00950; EC 2.7.6.3]

## Modules complete in this genome
- Adenine ribonucleotide biosynthesis, IMP => ADP,ATP (M00049)
- Coenzyme A biosynthesis, pantothenate => CoA (M00120)
